Histidine metabolism in Helicobacter bilis AAQJH
Subsystem of EMBL GEMs Helicobacter bilis AAQJH, a genome-scale metabolic model of Helicobacter bilis AAQJH. It holds 10 reactions and 9 genes.
The model file names no subsystems; reactions are grouped by the subsystem or pathway that their identifiers have in BiGG, VMH, KEGG or MetaCyc, so a group may be only a fragment of its pathway.

- ATP + Alpha-D-Ribose 5-phosphate <-> AMP + H+ + 5-Phospho-alpha-D-ribose 1-diphosphate in the cytosol. Phosphoribosylpyrophosphate synthetase (EC 2.7.6.1), encoded by WP_005218173.1.
- ATP + 5-Phospho-alpha-D-ribose 1-diphosphate -> Diphosphate + 1-(5-Phosphoribosyl)-ATP in the cytosol. ATP phosphoribosyltransferase (EC 2.4.2.17), encoded by WP_005219998.1.
- H2O + 1-(5-Phosphoribosyl)-ATP -> H+ + Diphosphate + 1-(5-Phosphoribosyl)-AMP in the cytosol. Phosphoribosyl-ATP pyrophosphatase (EC 3.6.1.31), encoded by WP_077388691.1.
- H2O + 1-(5-Phosphoribosyl)-AMP -> 1-(5-Phosphoribosyl)-5-[(5-phosphoribosylamino)methylideneamino]imidazole-4-carboxamide in the cytosol. Phosphoribosyl-AMP cyclohydrolase (EC 3.5.4.19), encoded by WP_077388691.1.
- 1-(5-Phosphoribosyl)-5-[(5-phosphoribosylamino)methylideneamino]imidazole-4-carboxamide <-> 5-[(5-phospho-1-deoxyribulos-1-ylamino)methylideneamino]-1-(5-phosphoribosyl)imidazole-4-carboxamide in the cytosol. 1-(5-phosphoribosyl)-5-[(5-phosphoribosylamino)methylideneamino)imidazole-4-carboxamide isomerase (EC 5.3.1.16), encoded by WP_077389214.1.
- L-Glutamine + 5-[(5-phospho-1-deoxyribulos-1-ylamino)methylideneamino]-1-(5-phosphoribosyl)imidazole-4-carboxamide -> 5-Amino-1-(5-Phospho-D-ribosyl)imidazole-4-carboxamide + D-erythro-1-(Imidazol-4-yl)glycerol 3-phosphate + L-Glutamate + H+ in the cytosol. Imidazole-glycerol-3-phosphate synthase (EC 4.1.3.-), encoded by WP_077388456.1.
- D-erythro-1-(Imidazol-4-yl)glycerol 3-phosphate -> H2O + 3-(Imidazol-4-yl)-2-oxopropyl phosphate in the cytosol. Imidazoleglycerol-phosphate dehydratase (EC 4.2.1.19), encoded by WP_077389381.1.
- L-Glutamate + 3-(Imidazol-4-yl)-2-oxopropyl phosphate -> 2-Oxoglutarate + L-Histidinol phosphate in the cytosol. Histidinol-phosphate transaminase (EC 2.6.1.9), encoded by WP_077388754.1.
- H2O + L-Histidinol phosphate -> L-Histidinol + Phosphate in the cytosol. Histidinol-phosphatase (EC 3.1.3.15), encoded by WP_077388969.1 or WP_077389381.1.
- H2O + L-Histidinol + 2 NAD+ -> 3 H+ + L-Histidine + 2 NADH in the cytosol. Histidinol dehydrogenase (EC 1.1.1.23), encoded by WP_005216615.1.